YL31 (AGStecher/OMM12-Resource): (R)-cysteate degradation
Organism: Flavonifractor plautii
7 reactions and 2 genes.

reaction | equation | compartment | EC | gene rule | PMID
rxn00260_c0: L-Aspartate:2-oxoglutarate aminotransferase | 2-Oxoglutarate + L-Aspartate ⇌ L-Glutamate + Oxaloacetate | cytosol | 2.6.1.1 | QQR05048_1 or QQR07658_1 | -
rxn00493_c0: L-Phenylalanine:2-oxoglutarate aminotransferase | 2-Oxoglutarate + L-Phenylalanine ⇌ L-Glutamate + Phenylpyruvate | cytosol | 2.6.1.1, 2.6.1.57, 2.6.1.27 | QQR05048_1 or QQR07658_1 | -
rxn00527_c0: L-Tyrosine:2-oxoglutarate aminotransferase | 2-Oxoglutarate + L-Tyrosine ⇌ L-Glutamate + p-hydroxyphenylpyruvate | cytosol | 2.6.1.1 | QQR05048_1 or QQR07658_1 | -
rxn00647_c0: L-Cysteine:2-oxoglutarate aminotransferase | 2-Oxoglutarate + L-Cysteine ⇌ L-Glutamate + Mercaptopyruvate | cytosol | 2.6.1.1 | QQR05048_1 or QQR07658_1 | -
rxn01757_c0: L-Cysteate:2-oxoglutarate aminotransferase | 2-Oxoglutarate + L-Cysteate ⇌ L-Glutamate + 3-Sulfopyruvate | cytosol | 2.6.1.1 | QQR05048_1 or QQR07658_1 | -
rxn01906_c0: 3-Sulfino-L-alanine:2-oxoglutarate aminotransferase | 2-Oxoglutarate + 3-Sulfinoalanine ⇌ L-Glutamate + 3-Sulfinopyruvate | cytosol | 2.6.1.1 | QQR05048_1 or QQR07658_1 | -
rxn15507_c0: L-erythro-4-Hydroxyglutamate:2-oxoglutarate aminotransferase | 2-Oxoglutarate + (2S,4R)-2-amino-4-hydroxypentanedioate ⇌ L-Glutamate + (2R)-2-hydroxy-4-oxopentanedioate | cytosol | 2.6.1.1 | QQR05048_1 or QQR07658_1 | -